One subsystem of GCA_030296915.1 (dienerlab/2026_strain_course), a genome-scale metabolic model of an organism or community that the file does not name: 21 reactions and 2 genes.

- Citrate <=> Isocitrate in the cytosol. citrate hydroxymutase (EC 4.2.1.3), encoded by AP028031_1_1618. KEGG R01324; MetaNetX MNXR95384.
- NADP + Isocitrate => CO2 + NADPH + 2-Oxoglutarate in the cytosol. Isocitrate:NADP+ oxidoreductase (decarboxylating) (EC 1.1.1.42), encoded by AP028031_1_576. KEGG R00267; MetaNetX MNXR100781.
- NADP + Isocitrate <=> H+ + NADPH + Oxalosuccinate in the cytosol. Isocitrate:NADP+ oxidoreductase (decarboxylating) (EC 1.1.1.42), encoded by AP028031_1_576. KEGG R01899; MetaNetX MNXR105340.
- H+ + Oxalosuccinate => CO2 + 2-Oxoglutarate in the cytosol. oxalosuccinate carboxy-lyase (2-oxoglutarate-forming) (EC 1.1.1.42), encoded by AP028031_1_576. KEGG R00268; MetaNetX MNXR105305.
- NADP + D-threo-Isocitric acid <=> H+ + NADPH + Oxalosuccinate in the cytosol. Isocitrate:NADP+ oxidoreductase (EC 1.1.1.42), encoded by AP028031_1_576.
- NADP + D-erythro-Isocitric acid <=> H+ + NADPH + Oxalosuccinate in the cytosol. Isocitrate:NADP+ oxidoreductase (EC 1.1.1.42), encoded by AP028031_1_576.
- Isocitrate <=> H2O + cis-Aconitate in the cytosol. isocitrate hydro-lyase (cis-aconitate-forming) (EC 4.2.1.3), encoded by AP028031_1_1618. KEGG R01900; MetaNetX MNXR95387.
- Citrate <=> H2O + cis-Aconitate in the cytosol. citrate hydro-lyase (cis-aconitate-forming) (EC 4.2.1.3), encoded by AP028031_1_1618. KEGG R01325; MetaNetX MNXR95386.
- D-threo-Isocitric acid <=> H2O + cis-Aconitate in the cytosol. isocitrate hydro-lyase (cis-aconitate-forming) (EC 4.2.1.3), encoded by AP028031_1_1618.
- D-erythro-Isocitric acid <=> H2O + cis-Aconitate in the cytosol. isocitrate hydro-lyase (cis-aconitate-forming) (EC 4.2.1.3), encoded by AP028031_1_1618.
- Citrate <=> D-threo-Isocitric acid in the cytosol. citrate hydroxymutase (EC 4.2.1.3), encoded by AP028031_1_1618.
- NADP + D-threo-Isocitric acid => CO2 + NADPH + 2-Oxoglutarate in the cytosol. Isocitrate:NADP+ oxidoreductase (decarboxylating) (EC 1.1.1.42), encoded by AP028031_1_576.
- Citrate <=> D-erythro-Isocitric acid in the cytosol. citrate hydroxymutase (EC 4.2.1.3), encoded by AP028031_1_1618.
- NADP + D-erythro-Isocitric acid => CO2 + NADPH + 2-Oxoglutarate in the cytosol. Isocitrate:NADP+ oxidoreductase (decarboxylating) (EC 1.1.1.42), encoded by AP028031_1_576.
- Fumarate + Menaquinol 8 => Succinate + Menaquinone 8 in the cytosol. fumarate reductase (EC 1.3.5.1), no gene assigned.
- Succinate + Ubiquinone-8 => Fumarate + Ubiquinol-8 in the cytosol. fumarate reductase complex (i.e. FRD, involved in anaerobic respiration, repressed in aerobic respiration) (EC 1.3.5.1), no gene assigned.
- Fumarate + 2-Demethylmenaquinol 8 => Succinate + 2-Demethylmenaquinone 8 in the cytosol. fumarate reductase (EC 1.3.5.1), no gene assigned.
- Succinate + Ubiquinone-6 => Fumarate + Ubiquinol-6 in the cytosol. Succinic dehydrogenase (EC 1.3.5.1), no gene assigned.
- Fumarate + Menaquinol6 => Succinate + Menaquinone6 in the cytosol. fumarate reductase (EC 1.3.5.1), no gene assigned.
- Fumarate [cytosol] + mql7 [extracellular space] <=> Succinate [cytosol] + Menaquinone 7 [extracellular space]. succinate dehydrogenase (menaquinol 7:0 proton) (EC 1.3.5.1), no gene assigned.
- Fumarate [cytosol] + methymenaquinol 7 [extracellular space] => Succinate [cytosol] + methylmenaquinone 7 [extracellular space]. succinate dehydrogenase (methylmenaquinol 7: 0proton) (EC 1.3.5.1), no gene assigned.

Genes: AP028031_1_576, AP028031_1_1618

Subsystem: partial TCA cycle (obligate autotrophs)